673548.0 (lanl/friendlyNets): Glutathione metabolism
Organism: Comamonas terrae
6 reactions and 10 genes.
The model file names no subsystems; reactions are grouped by the subsystem or pathway that their identifiers have in BiGG, VMH, KEGG or MetaCyc, so a group may be only a fragment of its pathway.

- ATP + Glycine + gamma-Glutamylcysteine → ADP + Phosphate + GSH + H+ in the cytosol. gamma-L-Glutamyl-L-cysteine:glycine ligase (ADP-forming) (EC 6.3.2.3), encoded by gshB [WP_066480835.1].
- H2O2 + 2 GSH → Oxidized glutathione + 2 H2O in the cytosol. Glutathione:hydrogen-peroxide oxidoreductase (EC 1.11.1.9), encoded by Cte04_RS06435 [WP_066474140.1].
- NADP + 2 GSH ⇌ NADPH + H+ + Oxidized glutathione in the cytosol. glutathione:NADP+ oxidoreductase (EC 1.6.4.2, 1.8.1.7), encoded by gorA [WP_066474735.1].
- H2O + GSH ⇌ L-Glutamate + Cys-Gly in the cytosol. glutathione gamma-glutamylaminopeptidase (EC 2.3.2.2, 3.4.19.13), encoded by ggt [WP_066476993.1] or Cte04_RS02840 [WP_066471361.1] or Cte04_RS06835 [WP_066474368.1].
- L-Glutamate + L-Cysteine + ATP → ADP + Phosphate + H+ + gamma-Glutamylcysteine in the cytosol. L-Glutamate:L-cysteine gamma-ligase (ADP-forming) (EC 6.3.2.2), encoded by gshA [WP_066471633.1].
- Cys-Gly + H2O ⇌ Glycine + L-Cysteine in the cytosol. L-cysteinylglycine dipeptidase (EC 3.4.11.1, 3.4.11.2, 3.4.11.23), encoded by pepN [WP_066470303.1] or map [WP_066483605.1] or map [WP_066471548.1] or Cte04_RS00565 [WP_066470044.1].

Genes: gshB, gshA, pepN, map, Cte04_RS00565, Cte04_RS06435, ggt, Cte04_RS02840, Cte04_RS06835, gorA